One subsystem of 28132.5 (emmamglass/Bacterial_Pathogens_GENRE_Database), a genome-scale metabolic model of Prevotella melaninogenica: 7 reactions and 10 genes.
The model file names no subsystems; reactions are grouped by the subsystem or pathway that their identifiers have in BiGG, VMH, KEGG or MetaCyc, so a group may be only a fragment of its pathway.
The model names genes by KEGG entries, such as lagg:B0E33_10030. These are probably homologs, not this organism's own genes.

reaction | equation | compartment | EC | gene rule | PMID
2-phenylacetamide amidohydrolase | 2-Phenylacetamide + H2O + H+ <=> PACT + NH3 | cytosol | 3.5.1.4 | lagg:B0E33_10030 | -
Phenylacetate-Coa Ligase | ATP + CoA + PACT => PPi + AMP + 2 H+ + Phenylacetyl-CoA | cytosol | 6.2.1.30 | dwd:DSCW_47150 or dalk:DSCA_28400 | -
Phenylacetyl-Coa:Oxygen Oxidoreductase (1,2-Epoxidizing) | Phenylacetyl-CoA + NADPH + O2 + H+ => H2O + NADP + 2-(1,2-Epoxy-1,2-dihydrophenyl)acetyl-CoA | cytosol | 1.14.13.149 | far:ABE41_003835 | -
3-oxo-5,6-dehydrosuberyl-CoA thiolase | (5Z)-7-carboxy-3-oxohept-5-enoyl-CoA + CoA <=> 5-Carboxy-2-pentenoyl-CoA + Acetyl-CoA | cytosol | 2.3.1.16 | aalg:AREALGSMS7_02917 | -
2-(1,2-Epoxy-1,2-Dihydrophenyl)Acetyl-Coa Isomerase | 2-Oxepin-2(3H)-ylideneacetyl-CoA => 2-(1,2-Epoxy-1,2-dihydrophenyl)acetyl-CoA | cytosol | 5.3.3.18 | aalg:AREALGSMS7_02917 | -
Phenylalanine Transaminase | Phenylpyruvate + L-Glutamate <=> L-Phenylalanine + 2-Oxoglutarate | cytosol | 2.6.1.1, 2.6.1.5, 2.6.1.57 | mdv:C5Q96_00430 or pmz:HMPREF0659_A6793 or pmz:HMPREF0659_A6790 or pmz:HMPREF0659_A5403 | -
Caffeoyl-CoA O-methyltransferase | Caffeoyl-CoA + S-Adenosyl-L-methionine <=> Feruloyl-CoA + S-Adenosyl-homocysteine + H+ | cytosol | 2.1.1.104 | pmz:HMPREF0659_A6336 | -

Genes: lagg:B0E33_10030, aalg:AREALGSMS7_02917, mdv:C5Q96_00430, pmz:HMPREF0659_A6793, pmz:HMPREF0659_A6790, pmz:HMPREF0659_A5403, far:ABE41_003835, dwd:DSCW_47150, dalk:DSCA_28400, pmz:HMPREF0659_A6336

Subsystem: Phenylalanine metabolism